Methane metabolism - Rhodopseudomonas palustris BisB5
KEGG pathway rpd00680
Organism: Rhodopseudomonas palustris BisB5 (Prokaryotes > Bacteria > Alphaproteobacteria > Rhodopseudomonas)
Derived from the reference map by orthology, which does not show that the pathway is active here.
Class: Metabolism > Energy metabolism

Methane is metabolized principally by methanotrophs and methanogens in the global carbon cycle. Methanotrophs consume methane as the only source of carbon, while methanogens produce methane as a metabolic byproduct. Methylotrophs, which are microorganisms that can obtain energy for growth by oxidizing one-carbon compounds, such as methanol and methane, are situated between methanotrophs and methanogens. Methanogens can obtain energy for growth by converting a limited number of substrates to methane under anaerobic conditions. Three types of methanogenic pathways are known: CO2 to methane, methanol to methane, and acetate to methane. Methanogens use 2-mercaptoethanesulfonate (CoM; coenzyme M) as the terminal methyl carrier in methanogenesis and have four enzymes for CoM biosynthesis. Coenzyme B-Coenzyme M heterodisulfide reductase (Hdr), requiring for the final reaction steps of methanogenic pathway, is divided into two types: cytoplasmic HdrABC in most methanogens and membrane-bound HdrED in Methanosarcina species. In methanotrophs and methyltrophs methane is oxidized to form formaldehyde, which is at the diverging point for further oxidation to CO2 for energy source and assimilation for biosynthesis. There are three pathways that convert formaldehyde to C2 or C3 compounds: serine pathway, ribulose monophosphate pathway, and xylulose monophosphate pathway. The first two pathways are found in prokaryotes and the third is found in yeast. As a special case of methylotrophs, various amines can be used as carbon sources in trimethylamine metabolism.

Serine biosynthesis, glycerate-3P => serine (module M00020, complete in this genome)
(1) 3-Phospho-D-glycerate => 3-Phosphonooxypyruvate. 3-Phospho-D-glycerate + NAD+ <=> 3-Phosphonooxypyruvate + NADH + H+ (R01513, EC 1.1.1.95). Catalysed by D-3-phosphoglycerate dehydrogenase / 2-oxoglutarate reductase: RPD_3905, RPD_4078.
(2) 3-Phosphonooxypyruvate => O-Phospho-L-serine. O-Phospho-L-serine + 2-Oxoglutarate <=> 3-Phosphonooxypyruvate + L-Glutamate (R04173, EC 2.6.1.52). Catalysed by phosphoserine aminotransferase: RPD_3906.
(3) O-Phospho-L-serine => L-Serine. O-Phospho-L-serine + H2O <=> L-Serine + Orthophosphate (R00582, EC 3.1.3.3). Catalysed by phosphoserine phosphatase: RPD_2096.

Formaldehyde assimilation, serine pathway (module M00346, partly present)
(1) Glycine => L-Serine. 5,10-Methylenetetrahydrofolate + Glycine + H2O <=> Tetrahydrofolate + L-Serine (R00945, EC 2.1.2.1). Catalysed by glycine hydroxymethyltransferase: RPD_2305, RPD_2671.
(2) L-Serine => Hydroxypyruvate. L-Serine + Glyoxylate <=> Hydroxypyruvate + Glycine (R00588, EC 2.6.1.45). Catalysed by alanine-glyoxylate transaminase / serine-glyoxylate transaminase / serine-pyruvate transaminase: RPD_0780.
(3) Hydroxypyruvate => D-Glycerate. Reaction R01388. No gene is listed for this step.
(4) D-Glycerate => 2-Phospho-D-glycerate. D-Glycerate + ATP <=> 2-Phospho-D-glycerate + ADP (R08572, EC 2.7.1.165). Catalysed by glycerate 2-kinase: RPD_1897.
(5) 2-Phospho-D-glycerate <=> Phosphoenolpyruvate. 2-Phospho-D-glycerate <=> Phosphoenolpyruvate + H2O (R00658, EC 4.2.1.11). Catalysed by enolase 1/2/3: RPD_2816.
(6) Phosphoenolpyruvate => Oxaloacetate. Orthophosphate + Oxaloacetate <=> H2O + Phosphoenolpyruvate + CO2 (R00345, EC 4.1.1.31). Catalysed by phosphoenolpyruvate carboxylase: RPD_1876.
(7) Oxaloacetate => (S)-Malate. (S)-Malate + NAD+ <=> Oxaloacetate + NADH + H+ (R00342, EC 1.1.1.37). Catalysed by malate dehydrogenase: RPD_0535.
(8) (S)-Malate => L-Malyl-CoA. Reaction R01256. No gene is listed for this step.
(9) L-Malyl-CoA => Glyoxylate. Reaction R00473. No gene is listed for this step.
(10) Glyoxylate => Glycine. Reaction R00588 (RPD_0780), as in step 2 of module M00346.

Formaldehyde assimilation, xylulose monophosphate pathway (module M00344, partly present)
(1) Formaldehyde => Glycerone. Reaction R01440. No gene is listed for this step.
(2) Glycerone => Glycerone phosphate. Reaction R01011. No gene is listed for this step.
(3) Glycerone phosphate <=> D-Fructose 1,6-bisphosphate. D-Fructose 1,6-bisphosphate <=> Glycerone phosphate + D-Glyceraldehyde 3-phosphate (R01068, EC 4.1.2.13). Catalysed by fructose-bisphosphate aldolase, class I: RPD_4317; fructose-bisphosphate aldolase, class II: RPD_1053.
(4) D-Fructose 1,6-bisphosphate => D-Fructose 6-phosphate. D-Fructose 1,6-bisphosphate + H2O <=> D-Fructose 6-phosphate + Orthophosphate (R00762, EC 3.1.3.11). Catalysed by fructose-1,6-bisphosphatase I: RPD_1050; fructose-1,6-bisphosphatase II / sedoheptulose-1,7-bisphosphatase: RPD_2496.

Further reactions
Acetate <=> Acetyl phosphate. ATP + Acetate <=> ADP + Acetyl phosphate (R00315, EC 2.7.2.1). Catalysed by acetate kinase: RPD_1128.
Acetyl phosphate <=> Acetyl-CoA. Acetyl-CoA + Orthophosphate <=> CoA + Acetyl phosphate (R00230, EC 2.3.1.8). Catalysed by phosphate acetyltransferase: RPD_1127.
Acetate <=> Acetyl-CoA. ATP + Acetate + CoA <=> AMP + Diphosphate + Acetyl-CoA (R00235, EC 6.2.1.1). Catalysed by acetyl-CoA synthetase: RPD_0474, RPD_3103, RPD_3298, RPD_3984.
(2R)-3-Sulfolactate => 3-Sulfopyruvate. (2R)-3-Sulfolactate + NAD+ <=> 3-Sulfopyruvate + NADH + H+ (R07136, EC 1.1.1.37). Catalysed by malate dehydrogenase: RPD_0535.
D-Fructose 6-phosphate => D-Fructose 1,6-bisphosphate. ATP + D-Fructose 6-phosphate <=> ADP + D-Fructose 1,6-bisphosphate (R00756, EC 2.7.1.11). Catalysed by 6-phosphofructokinase 2: RPD_0347.
L-Serine => 5,10-Methylenetetrahydromethanopterin. L-Serine + 5,6,7,8-Tetrahydromethanopterin <=> 5,10-Methylenetetrahydromethanopterin + Glycine + H2O (R09099, EC 2.1.2.1). Catalysed by glycine hydroxymethyltransferase: RPD_2305, RPD_2671.
2-Phospho-D-glycerate <=> 3-Phospho-D-glycerate (R01518, EC 5.4.2.12). Catalysed by 2,3-bisphosphoglycerate-independent phosphoglycerate mutase: RPD_0384.
Formate => CO2. Formate + NAD+ <=> H+ + CO2 + NADH (R00519, EC 1.17.1.9). Catalysed by formate dehydrogenase major subunit: RPD_0623; formate dehydrogenase iron-sulfur subunit: RPD_0624; formate dehydrogenase subunit delta: RPD_0621; formate dehydrogenase subunit gamma: RPD_0625.
Coenzyme F420 => Reduced coenzyme F420. Coenzyme F420 + Hydrogen <=> Reduced coenzyme F420 (R03025, EC 1.12.98.1). Catalysed by coenzyme F420 hydrogenase subunit beta: RPD_3777.
S-(Hydroxymethyl)glutathione => S-Formylglutathione. S-(Hydroxymethyl)glutathione + NAD+ <=> S-Formylglutathione + NADH + H+ (R06983, EC 1.1.1.284). Catalysed by S-(hydroxymethyl)glutathione dehydrogenase / alcohol dehydrogenase: RPD_2034.

Modules complete in this genome
Serine biosynthesis, glycerate-3P => serine (M00020)
